One subsystem of Model Exported from COBRA Toolbox (sybirg/S12_gem), a genome-scale metabolic model of an organism or community that the file does not name: 3 reactions and 5 genes.

1. ethanol peroxidase
   ethanol + hydrogen peroxide -> acetaldehyde + 2 H2O  (unknownCompartment1)
   Genes: RPPX_RS06820

2. acetaldehyde dehydrogenase;acetaldehyde dehydrogenase (NAD+)
   acetaldehyde + NAD+ + H2O -> acetate + NADH + 2 H+  (unknownCompartment1)
   Genes: RPPX_RS06480 or RPPX_RS24505

3. acetyl-coA synthetase;acetate:CoA ligase (AMP-forming);acetyl CoA synthetase;acetyl-CoA synthetase (AMP-forming)
   acetate + ATP + CoA -> acetyl-CoA + AMP + diphosphate  (unknownCompartment1)
   Genes: RPPX_RS02325 or RPPX_RS13500

Subsystem: ethanol degradation IV